2-Oxocarboxylic acid metabolism - Burkholderia sola
KEGG pathway bsoa01210
Organism: Burkholderia sola (Prokaryotes > Bacteria > Betaproteobacteria > Burkholderia)
Derived from the reference map by orthology, which does not show that the pathway is active here.
Only part of this genome's gene assignments is listed here.
Class: Pathway map

## Citrate cycle, first carbon oxidation, oxaloacetate => 2-oxoglutarate (module M00010, complete in this genome)
(1) Oxaloacetate + Acetyl-CoA => Citrate. Citrate + CoA <=> Acetyl-CoA + H2O + Oxaloacetate (R00351, EC 2.3.3.5). Catalysed by 2-methylcitrate synthase: prpC (ACVQKU_20420).
(2) Citrate => Isocitrate. Citrate <=> cis-Aconitate + H2O (R01325, EC 4.2.1.3). Catalysed by aconitate hydratase 2 / 2-methylisocitrate dehydratase: acnB (ACVQKU_24270). Then: Isocitrate <=> cis-Aconitate + H2O (R01900, EC 4.2.1.3). Catalysed by aconitate hydratase 2 / 2-methylisocitrate dehydratase: acnB. Alternatively: Citrate <=> Isocitrate (R01324, EC 4.2.1.3). Catalysed by aconitate hydratase 2 / 2-methylisocitrate dehydratase: acnB.
(3) Isocitrate => 2-Oxoglutarate. Reaction R01899 then R00268 or R00267 or R00709.

## Leucine biosynthesis, 2-oxoisovalerate => 2-oxoisocaproate (module M00432, partly present)
(1) 3-Methyl-2-oxobutanoic acid + Acetyl-CoA => alpha-Isopropylmalate. alpha-Isopropylmalate + CoA <=> Acetyl-CoA + 3-Methyl-2-oxobutanoic acid + H2O (R01213, EC 2.3.3.13). Catalysed by 2-isopropylmalate synthase: ACVQKU_11825.
(2) alpha-Isopropylmalate => (2R,3S)-3-Isopropylmalate. alpha-Isopropylmalate <=> 2-Isopropylmaleate + H2O (R03968, EC 4.2.1.33). Catalysed by 3-isopropylmalate/(R)-2-methylmalate dehydratase small subunit: leuD (ACVQKU_28125). Then: (2R,3S)-3-Isopropylmalate <=> 2-Isopropylmaleate + H2O (R04001, EC 4.2.1.33). Catalysed by 3-isopropylmalate/(R)-2-methylmalate dehydratase small subunit: leuD.
(3) (2R,3S)-3-Isopropylmalate => 4-Methyl-2-oxopentanoate. (2R,3S)-3-Isopropylmalate + NAD+ <=> (2S)-2-Isopropyl-3-oxosuccinate + NADH + H+ (R04426, EC 1.1.1.85). Catalysed by 3-isopropylmalate dehydrogenase: leuB (ACVQKU_28120). Then: 4-Methyl-2-oxopentanoate + CO2 <=> (2S)-2-Isopropyl-3-oxosuccinate (R01652). Non-enzymatic.

## Ornithine biosynthesis, glutamate => ornithine (module M00028, partly present)
(1) L-Glutamate => N-Acetyl-L-glutamate. Acetyl-CoA + L-Glutamate <=> CoA + N-Acetyl-L-glutamate (R00259, EC 2.3.1.1). Catalysed by amino-acid N-acetyltransferase: argA (ACVQKU_11265).
(2) N-Acetyl-L-glutamate => N-Acetyl-L-glutamate 5-phosphate. ATP + N-Acetyl-L-glutamate <=> ADP + N-Acetyl-L-glutamate 5-phosphate (R02649, EC 2.7.2.8). Catalysed by acetylglutamate kinase: argB (ACVQKU_16110).
(3) N-Acetyl-L-glutamate 5-phosphate => N-Acetyl-L-glutamate 5-semialdehyde. N-Acetyl-L-glutamate 5-semialdehyde + Orthophosphate + NADP+ <=> N-Acetyl-L-glutamate 5-phosphate + NADPH + H+ (R03443, EC 1.2.1.38). Catalysed by N-acetyl-gamma-glutamyl-phosphate reductase: argC (ACVQKU_01405), argC (ACVQKU_19635).
(4) N-Acetyl-L-glutamate 5-semialdehyde => N-Acetylornithine. Reaction R02283.
(5) N-Acetylornithine => L-Ornithine. Reaction R00669 or R02282.

## Further reactions
Pyruvate => (S)-2-Acetolactate. (S)-2-Acetolactate + CO2 <=> 2 Pyruvate (R00226, EC 2.2.1.6). Catalysed by acetolactate synthase I/III small subunit: ilvN (ACVQKU_11845).
2-Oxobutanoate => (S)-2-Aceto-2-hydroxybutanoate. Pyruvate + 2-Oxobutanoate <=> (S)-2-Aceto-2-hydroxybutanoate + CO2 (R08648, EC 2.2.1.6). Catalysed by acetolactate synthase I/III small subunit: ilvN.
(R)-2-Methylmalate => 2-Methylmaleate. (R)-2-Methylmalate <=> 2-Methylmaleate + H2O (R03896, EC 4.2.1.35). Catalysed by 3-isopropylmalate/(R)-2-methylmalate dehydratase small subunit: leuD.
2-Methylmaleate => D-erythro-3-Methylmalate. 2-Methylmaleate + H2O <=> D-erythro-3-Methylmalate (R03898, EC 4.2.1.35). Catalysed by 3-isopropylmalate/(R)-2-methylmalate dehydratase small subunit: leuD.
D-erythro-3-Methylmalate => 2-Oxobutanoate. 2-Oxobutanoate + CO2 + NADH + H+ <=> D-erythro-3-Methylmalate + NAD+ (R00994, EC 1.1.1.85). Catalysed by 3-isopropylmalate dehydrogenase: leuB.
4-Phospho-L-aspartate => L-Aspartate 4-semialdehyde. L-Aspartate 4-semialdehyde + Orthophosphate + NADP+ <=> 4-Phospho-L-aspartate + NADPH + H+ (R02291, EC 1.2.1.11). Catalysed by aspartate-semialdehyde dehydrogenase: asd (ACVQKU_28110).
2-Oxoglutarate => Succinyl-CoA. 2-Oxoglutarate + CoA + NAD+ <=> Succinyl-CoA + CO2 + NADH + H+ (R08549, EC 1.2.1.105). Catalysed by dihydrolipoyl dehydrogenase: lpdA (ACVQKU_05980), lpdA (ACVQKU_07440), lpdA (ACVQKU_11160); 2-oxoglutarate dehydrogenase E2 component (dihydrolipoamide succinyltransferase): odhB (ACVQKU_07435).
2-Oxoadipate => Glutaryl-CoA. 2-Oxoadipate + CoA + NAD+ <=> Glutaryl-CoA + CO2 + NADH + H+ (R01933, EC 1.2.1.-). Catalysed by dihydrolipoyl dehydrogenase: lpdA; 2-oxoglutarate dehydrogenase E2 component (dihydrolipoamide succinyltransferase): odhB.
Pyruvate => Acetyl-CoA. Pyruvate + CoA + NAD+ <=> Acetyl-CoA + CO2 + NADH + H+ (R00209, EC 1.2.1.104). Catalysed by pyruvate dehydrogenase E1 component: aceE (ACVQKU_11170); dihydrolipoyl dehydrogenase: lpdA; pyruvate dehydrogenase E2 component (dihydrolipoyllysine-residue acetyltransferase): aceF (ACVQKU_11165).
3-Methyl-2-oxobutanoic acid => 2-Methylpropanoyl-CoA. 3-Methyl-2-oxobutanoic acid + CoA + NAD+ <=> 2-Methylpropanoyl-CoA + CO2 + NADH + H+ (R01210, EC 1.2.1.25). Catalysed by dihydrolipoyl dehydrogenase: lpdA.
(S)-3-Methyl-2-oxopentanoic acid => (S)-2-Methylbutanoyl-CoA. (S)-3-Methyl-2-oxopentanoic acid + CoA + NAD+ <=> (S)-2-Methylbutanoyl-CoA + CO2 + NADH + H+ (R03171, EC 1.2.1.25). Catalysed by dihydrolipoyl dehydrogenase: lpdA.
alpha-Isopropylmalate => (2R,3S)-3-Isopropylmalate. (2R,3S)-3-Isopropylmalate <=> alpha-Isopropylmalate (R10170, EC 4.2.1.33). Catalysed by 3-isopropylmalate/(R)-2-methylmalate dehydratase small subunit: leuD.
(2R,3S)-3-Isopropylmalate => 4-Methyl-2-oxopentanoate. (2R,3S)-3-Isopropylmalate + NAD+ <=> 4-Methyl-2-oxopentanoate + CO2 + NADH + H+ (R10052, EC 1.1.1.85). Catalysed by 3-isopropylmalate dehydrogenase: leuB.
4-Methyl-2-oxopentanoate => 3-Methylbutanoyl-CoA. 4-Methyl-2-oxopentanoate + CoA + NAD+ <=> 3-Methylbutanoyl-CoA + CO2 + NADH + H+ (R01651, EC 1.2.1.25). Catalysed by dihydrolipoyl dehydrogenase: lpdA.

## Modules complete in this genome
Citrate cycle, first carbon oxidation, oxaloacetate => 2-oxoglutarate (M00010)
Citrate cycle, second carbon oxidation, 2-oxoglutarate => oxaloacetate (M00011)
Pyruvate oxidation, pyruvate => acetyl-CoA (M00307)
